Organism: Mus musculus
Category: Metabolic
Propagated by homology from PW025796

## Description
A triglyceride (TG, triacylglycerol, TAG, or triacylglyceride) is an ester derived from glycerol and three fatty acids. Triglycerides are the main constituents of body fat in humans and other animals, as well as vegetable fat. They are also present in the blood to enable the bidirectional transference of adipose fat and blood glucose from the liver, and are a major component of human skin oils. (Wikipedia) De novo biosynthesis of triglycerides is also known as the phosphatidic acid pathway, and it is mainly associated with the liver and adipose tissue. All membrane-localized enzymes are coloured dark green in the image. First, dihydroxyacetone phosphate (or glycerone phosphate) from glycolysis is used by the cytosolic enzyme glycerol-3-phosphate dehydrogenase [NAD(+)] to synthesize sn-glycerol 3-phosphate. Second, the mitochondrial outer membrane enzyme glycerol-3-phosphate acyltransferase esterifies an acyl-group to the sn-1 position of sn-glycerol 3-phosphate to form 1-acyl-sn-glycerol 3-phosphate (lysophosphatidic acid or LPA). The next three steps are localized to the endoplasmic reticulum membrane. The enzyme 1-acyl-sn-glycerol-3-phosphate acyltransferase converts LPA into phosphatidic acid (1,2-diacyl-sn-glycerol 3-phosphate) by esterifying an acyl-group to the sn-2 position of the glycerol backbone. Next, magnesium-dependent phosphatidate phosphatase catalyzes the conversion of phosphatidic acid into diacylglycerol. Last, the enzyme diacylglycerol O-acyltransferase synthesizes triacylglycerol from diacylglycerol and a fatty acyl-CoA.

## Reactions among these elements
1. Dihydroxyacetone phosphate + NADH => Glycerol 3-phosphate + NAD; enzyme: Glycerol-3-phosphate dehydrogenase [NAD(+)], cytoplasmic (Gpd1)
2. Arachidonyl-CoA + Glycerol 3-phosphate => Coenzyme A + LysoPA(20:4(5Z,8Z,11Z,14Z)/0:0); enzyme: Glycerol-3-phosphate acyltransferase (Gpam)
3. LysoPA(20:4(5Z,8Z,11Z,14Z)/0:0) + α-Linolenoyl-CoA => Coenzyme A + PA(20:4(5Z,8Z,11Z,14Z)/18:3(9Z,12Z,15Z)); enzyme: 1-Acyl-sn-glycerol-3-phosphate acyltransferase
4. PA(20:4(5Z,8Z,11Z,14Z)/18:3(9Z,12Z,15Z)) + Water => DG(20:4(5Z,8Z,11Z,14Z)/18:3(9Z,12Z,15Z)/0:0) + Phosphate; enzyme: Phosphatidate phosphatase
5. DG(20:4(5Z,8Z,11Z,14Z)/18:3(9Z,12Z,15Z)/0:0) + Eicosatetraenoyl-CoA => TG(20:4(5Z,8Z,11Z,14Z)/18:3(9Z,12Z,15Z)/20:4(8Z,11Z,14Z,17Z)) + Coenzyme A; enzyme: Diacylglycerol O-acyltransferase

## Proteins
Glycerol-3-phosphate dehydrogenase [NAD(+)], cytoplasmic (Gpd1, P13707); Glycerol-3-phosphate dehydrogenase [NAD(+)], cytoplasmic (Gpd1, Q5DTS5); Glycerol-3-phosphate acyltransferase; 1-acyl-sn-glycerol-3-phosphate acyltransferase

## Genes in the diagram
Gpam, Agpat1, Lpin1, Dgat1

## Metabolites
Arachidonyl-CoA; Coenzyme A; DG(20:4(5Z,8Z,11Z,14Z)/18:3(9Z,12Z,15Z)/0:0); Dihydroxyacetone phosphate; Eicosatetraenoyl-CoA; Glycerol 3-phosphate; Hydrogen Ion; LysoPA(20:4(5Z,8Z,11Z,14Z)/0:0); NAD; NADH; PA(20:4(5Z,8Z,11Z,14Z)/18:3(9Z,12Z,15Z)); Phosphate; TG(20:4(5Z,8Z,11Z,14Z)/18:3(9Z,12Z,15Z)/20:4(8Z,11Z,14Z,17Z)); Water; α-Linolenoyl-CoA

Pathway: De Novo Triacylglycerol Biosynthesis TG(20:4(5Z,8Z,11Z,14Z)/18:3(9Z,12Z,15Z)/20:4(8Z,11Z,14Z,17Z)) (PW139692)